Pathway: Quorum sensing - Bacillus thuringiensis serovar chinensis CT-43
KEGG pathway btc02024
Organism: Bacillus thuringiensis serovar chinensis CT-43 (Prokaryotes > Bacteria > Bacilli > Bacillus)
Projected from a reference pathway through KEGG orthologs, so not all of it need apply to this organism.
Class: Cellular Processes > Cellular community - prokaryotes

Quorum sensing (QS) is a regulatory system that allows bacteria to share information about cell density and adjust gene expression accordingly. All QS bacteria produce and release chemical signal molecules called autoinducers (AIs) that increase in concentration as a function of cell density. The most commonly studied AIs belong to one of the following three categories: acylated homoserine lactones, also referred to as AI-1, used by Gram-negative bacteria; peptide signals, used by Gram-positive bacteria; and AI-2, used by both Gram-negative and Gram-positive bacteria. QS can be divided into at least 4 steps: production of AIs by the bacterial cell; release of AIs, either actively or passively, into the surrounding environment; recognition of AIs by specific receptors; and leading to changes in gene regulation once they exceed a threshold concentration. The processes controlled by QS include virulence, competence, conjugation, antibiotic production, motility, sporulation, and biofilm formation.

Interactions and regulation (reference wiring, genes placed by orthology):
- luxS is linked to R-THMF (relation type not given).
- R-THMF is linked to CT43_CH2965 [lsrR] (relation type not given).
- CT43_CH2965 [lsrR] represses expression of CT43_CH2964 [lsrA], CT43_CH2961 [lsrB], CT43_CH2963 [lsrC], CT43_CH2962 [lsrD], CT43_CH2968 [lsrF], CT43_CH2966 [lsrK] and CT43_CH2965 [lsrR].
- CT43_CH5173 [comP] activates CT43_CH5174 [comA] by phosphorylation.
- CT43_P281215 [rapC] inhibits CT43_CH5174 [comA].

Genes:
- luxS (CT43_CH4822): S-ribosylhomocysteinase [K07173; EC 4.4.1.21]
- hfq1 (CT43_CH1554): Hfq protein [K03666]
- hfq (CT43_CH3652): RNA-binding protein Hfq [K03666]
- CT43_P72059: Hfq protein [K03666]
- CT43_P83053: RNA chaperone Hfq [K03666]
- trpE (CT43_CH1170): anthranilate synthase component I [K01657; EC 4.1.3.27]
- CT43_CH1171: anthranilate synthase component II [K01658; EC 4.1.3.27]
- CT43_CH2961: sugar-binding protein [K10555]
- CT43_CH2963: sugar transport system permease protein [K10556]
- CT43_CH2962: sugar transport system permease protein [K10557]
- CT43_CH2964: sugar transport ATP-binding protein [K10558]
- CT43_CH2966: autoinducer-2 (AI-2) kinase [K11216; EC 2.7.1.189]
- CT43_CH2965: deoxyribonucleoside regulator [K11531]
- CT43_CH2968: aldolase [K08321; EC 2.3.1.245]
- CT43_CH1879: leucine-, isoleucine-, valine-,threonine-, and alanine-binding protein [K01999]
- CT43_CH1882: branched chain amino acid ABC transporter permease [K01997]
- CT43_CH1883: branched chain amino acid ABC transporter permease [K01998]
- CT43_CH1880: branched chain amino acid ABC transporter ATP-binding protein [K01995]
- CT43_CH1881: branched chain amino acid ABC transporter ATP-binding protein [K01996]
- CT43_CH3389: N-acyl homoserine lactone hydrolase [K13075; EC 3.1.1.81]
- CT43_CH1040: acyl-CoA synthetase [K01897; EC 6.2.1.3]
- fadD (CT43_CH4545): acyl-CoA synthase [K01897; EC 6.2.1.3]
- CT43_CH3316: GTP cyclohydrolase II [K01497; EC 3.5.4.25]
- ribD (CT43_CH3315): diaminohydroxyphosphoribosylaminopyrimidine deaminase [K11752; EC 3.5.4.26, 1.1.1.193]
- ribD (CT43_CH4117): diaminohydroxyphosphoribosylaminopyrimidine deaminase [K11752; EC 3.5.4.26, 1.1.1.193]
- CT43_CH2295: hypothetical protein [K09936]
- CT43_CH2297: hypothetical protein [K09936]
- CT43_CH3386: hypothetical protein [K09936]
- CT43_P83036: hypothetical protein [K09936]
- alo (CT43_CH5149): perfringolysin O precursor [K11031]
- CT43_CH0493: two-component response regulator [K14983]
- CT43_CH0178: oligopeptide-binding protein oppA [K15580]
- CT43_CH0181: oligopeptide-binding protein oppA [K15580]
- CT43_CH1116: oligopeptide-binding protein oppA [K15580]
- CT43_CH1730: oligopeptide-binding protein oppA [K15580]
- CT43_CH1982: oligopeptide-binding protein oppA [K15580]
- CT43_CH2843: oligopeptide-binding protein oppA [K15580]
- CT43_CH3529: oligopeptide-binding protein oppA [K15580]
- CT43_CH3532: oligopeptide-binding protein oppA [K15580]
- CT43_CH3533: oligopeptide-binding protein oppA [K15580]
- CT43_P281048: Oligopeptide transporter, periplasmic-binding protein [K15580]
- CT43_CH1117: oligopeptide transport system permease protein oppB [K15581]
- CT43_CH1118: oligopeptide transport system permease protein oppC [K15582]
- CT43_CH1119: oligopeptide transport ATP-binding protein oppD [K15583]
- CT43_CH1120: oligopeptide transport ATP-binding protein oppF [K10823]
- CT43_CH0182: oligopeptide-binding protein oppA [K02035]
- CT43_CH0205: oligopeptide-binding protein oppA [K02035]
- CT43_CH0580: oligopeptide-binding protein oppA [K02035]
- CT43_CH0864: oligopeptide-binding protein oppA [K02035]
- CT43_CH1122: oligopeptide-binding protein oppA [K02035]
- CT43_CH0174: oligopeptide transport system permease protein oppB [K02033]
- CT43_CH0206: oligopeptide transport system permease protein oppB [K02033]
- CT43_CH0582: oligopeptide transport system permease protein oppB [K02033]
- CT43_CH0772: oligopeptide transport system permease protein oppB [K02033]
- CT43_CH0865: oligopeptide transport system permease protein oppB [K02033]
- CT43_CH2287: oligopeptide transport system permease protein oppB [K02033]
- CT43_CH0175: oligopeptide transport system permease protein oppC [K02034]
- CT43_CH0207: oligopeptide transport system permease protein oppC [K02034]
- CT43_CH0581: oligopeptide transport system permease protein oppC [K02034]
- CT43_CH0773: oligopeptide transport system permease protein oppC [K02034]
- CT43_CH0866: oligopeptide transport system permease protein oppC [K02034]
- CT43_CH2185: oligopeptide transport system permease protein oppC [K02034]
- CT43_CH2288: oligopeptide transport system permease protein oppC [K02034]
- CT43_CH0176: oligopeptide transport ATP-binding oppD [K02031]
- CT43_CH0208: oligopeptide transport ATP-binding protein oppD [K02031]
- CT43_CH0584: oligopeptide transport ATP-binding protein oppD [K02031]
- CT43_CH0867: oligopeptide transport ATP-binding protein oppD [K02031]
- CT43_CH0177: oligopeptide transport ATP-binding protein oppF [K02032]
- CT43_CH0209: oligopeptide transport ATP-binding protein oppF [K02032]
- CT43_CH0583: oligopeptide transport ATP-binding protein oppF [K02032]
- CT43_CH0868: oligopeptide transport ATP-binding protein oppF [K02032]
- spoIIIJ1 (CT43_CH5080): OxaA-like protein precursor [K03217]
- spoIIIJ2 (CT43_CH5527): OxaA-like protein precursor [K03217]
- CT43_CH5173: sensor protein comP [K07680; EC 2.7.13.3]
- CT43_CH5174: two-component response regulator comA [K07691]
- CT43_CH1071: competence transcription factor [K02250]
- comK (CT43_CH5283): competence transcription factor [K02250]
- secDF (CT43_CH4427): bifunctional preprotein translocase subunit SecD/SecF [K12257]
- secE (CT43_CH0092): preprotein translocase subunit SecE [K03073]
- secG (CT43_CH5159): preprotein translocase subunit SecG [K03075]
- secY (CT43_CH0128): preprotein translocase subunit SecY [K03076]
- secY (CT43_CH2725): preprotein translocase subunit SecY [K03076]
- yajC (CT43_CH4432): preprotein translocase subunit YajC [K03210]
- secA2 (CT43_CH5216): preprotein translocase subunit SecA [K03070; EC 7.4.2.8]
- ftsY (CT43_CH3847): cell division protein ftsY [K03110]
- ffH (CT43_CH3845): signal recognition particle protein [K03106; EC 3.6.5.4]
- CT43_P281215: Response regulator aspartate phosphatase [K06361; EC 3.1.-.-]

Compounds on the reference map, across all species:
Oxygen; Orthophosphate; Sulfate; Succinate semialdehyde; 4-Aminobutanoate; L-Noradrenaline; L-Adrenaline; L-Fucose; N-Butyryl-L-homoserine lactone; N-(3-Oxooctanoyl)homoserine lactone; N-Heptanoylhomoserine lactone; N-(3-Hydroxy-7-cis-tetradecenoyl)homoserine lactone; 2-Heptyl-3-hydroxy-quinolone; AI-2; 3',5'-Cyclic diGMP; CAI-1; N-Acyl-L-homoserine lactone; cis-11-Methyl-2-dodecenoic acid; 2-Heptyl-4(1H)-quinolone; N-(4-Coumaroyl)-L-homoserine lactone; (4S)-4-Hydroxy-5-phosphooxypentane-2,3-dione; N-(3-Hydroxybutanoyl)-L-homoserine lactone; N-Hexanoyl-L-homoserine lactone; N-(3-Oxohexanoyl)-L-homoserine lactone; N-Octanoyl-L-homoserine lactone; N-3-Hydroxyoctanoyl-L-homoserine lactone; N-3-Oxo-dodecanoyl-L-homoserine lactone; cis-2-Dodecenoic acid; AIP-1; CSP; CSP; Blp; SHP2; SHP3; cCF10; iCF10; cAD1; iAD1; ComX pheromone; PhrA pentapeptide; PhrC pentapeptide; PhrE pentapeptide; PhrF pentapeptide; PhrG pentapeptide; PhrH pentapeptide; PhrK pentapeptide; NprX peptide; PapR peptide; AIP-2; AIP-3; AIP-4; AgrD peptide; AgrD1 peptide; GBAP; R-THMF

Related pathways:
- Flagellar assembly
